De Novo Triacylglycerol Biosynthesis TG(20:0/i-18:0/i-18:0) (SMP0109416, PW110459)

Organism: Bos taurus
Category: Metabolite Pathway / Metabolic
Propagated by homology from SMP0034267

Summary
A triglyceride (TG, triacylglycerol, TAG, or triacylglyceride) is an ester derived from glycerol and three fatty acids. Triglycerides are the main constituents of body fat in humans and other animals, as well as vegetable fat. They are also present in the blood to enable the bidirectional transference of adipose fat and blood glucose from the liver, and are a major component of human skin oils (Wikipedia). De novo biosynthesis of triglycerides is also known as the phosphatidic acid pathway, and it is mainly associated with the liver and adipose tissue. All membrane-localized enzymes are coloured dark green in the image. First, dihydroxyacetone phosphate (or glycerone phosphate) from glycolysis is used by the cytosolic enzyme glycerol-3-phosphate dehydrogenase [NAD(+)] to synthesize sn-glycerol 3-phosphate. Second, the mitochondrial outer membrane enzyme glycerol-3-phosphate acyltransferase esterifies an acyl-group to the sn-1 position of sn-glycerol 3-phosphate to form 1-acyl-sn-glycerol 3-phosphate (lysophosphatidic acid or LPA). The next three steps are localized to the endoplasmic reticulum membrane. The enzyme 1-acyl-sn-glycerol-3-phosphate acyltransferase converts LPA into phosphatidic acid (1,2-diacyl-sn-glycerol 3-phosphate) by esterifying an acyl-group to the sn-2 position of the glycerol backbone. Next, magnesium-dependent phosphatidate phosphatase catalyzes the conversion of phosphatidic acid into diacylglycerol. Last, the enzyme diacylglycerol O-acyltransferase synthesizes triacylglycerol from diacylglycerol and a fatty acyl-CoA.

Proteins
Glycerol-3-phosphate dehydrogenase [NAD(+)], cytoplasmic (GPD1, Q5EA88); Dihydroxyacetone phosphate acyltransferase (GNPAT, A4IF87); Lipin 1 (LPIN1, E1BPE8); Diacylglycerol O-acyltransferase 1 (DGAT1, Q8MK44); 1-acyl-sn-glycerol-3-phosphate acyltransferase alpha (AGPAT1, Q95JH2)

Metabolites
Coenzyme A; DG(20:0/i-18:0/0:0); Dihydroxyacetone phosphate; Eicosanoyl-CoA; Glycerol 3-phosphate; Hydrogen Ion; Isooctadecanoyl-CoA; LPA(20:0/0:0); NAD; NADH; PA(20:0/i-18:0); Phosphate; TG(20:0/i-18:0/i-18:0); Water

Reactions and transport
1. NADH + Dihydroxyacetone phosphate + Hydrogen Ion => NAD + Glycerol 3-phosphate; enzyme: Glycerol-3-phosphate dehydrogenase [NAD(+)], cytoplasmic (GPD1)
2. Eicosanoyl-CoA + Glycerol 3-phosphate => Coenzyme A + LPA(20:0/0:0); enzyme: Dihydroxyacetone phosphate acyltransferase (GNPAT)
3. Transport: LPA(20:0/0:0) [Mitochondrial Outer Membrane] => LPA(20:0/0:0) [Endoplasmic Reticulum Membrane]
4. LPA(20:0/0:0) + Isooctadecanoyl-CoA => Coenzyme A + PA(20:0/i-18:0); enzyme: 1-acyl-sn-glycerol-3-phosphate acyltransferase alpha (AGPAT1)
5. PA(20:0/i-18:0) + Water => Phosphate + DG(20:0/i-18:0/0:0); enzyme: Lipin 1 (LPIN1)
6. Isooctadecanoyl-CoA + DG(20:0/i-18:0/0:0) => Coenzyme A + TG(20:0/i-18:0/i-18:0); enzyme: Diacylglycerol O-acyltransferase 1 (DGAT1)

Linked pathways
Glycolysis via Dihydroxyacetone phosphate

References
PMID 8944226, PMID 16305752, PMID 11860120, PMID 19393038, PMID 11827942, PMID 12077321